A KEGG organism pathway
Organism: Flavobacterium psychrophilum FPG101 (Prokaryotes > Bacteria > Bacteroidota > Flavobacterium)
Genes are placed on KEGG's reference pathway by orthology. The organism may not use every step.

[Genes]
- FPG101_02165: DNA mismatch repair protein MutS [K03555]
- FPG101_07100: DNA mismatch repair protein MutS [K07456]
- FPG101_10300: DNA mismatch repair protein MutL [K03572]
- FPG101_06135: DNA/RNA helicase [K03657; EC 5.6.2.4]
- FPG101_07480: ATP-dependent DNA helicase [K03657; EC 5.6.2.4]
- FPG101_07440: recombinase RecJ [K07462; EC 3.1.-.-]
- FPG101_00480: single-stranded DNA-binding protein [K03111]
- FPG101_05610: single-stranded DNA-binding protein [K03111]
- FPG101_01890: DNA polymerase III subunit alpha [K02337; EC 2.7.7.7]
- FPG101_10015: DNA polymerase III subunit beta [K02338; EC 2.7.7.7]
- FPG101_06735: DNA polymerase III subunits gamma and tau [K02343; EC 2.7.7.7]
- FPG101_07175: DNA polymerase III subunit delta [K02340; EC 2.7.7.7]
- FPG101_00115: DNA polymerase III subunit delta' [K02341; EC 2.7.7.7]
- FPG101_04280: exonuclease [K02342; EC 2.7.7.7]
- FPG101_06620: exonuclease [K02342; EC 2.7.7.7]
- FPG101_09505: DNA polymerase III subunit epsilon [K02342; EC 2.7.7.7]
- FPG101_10550: DNA polymerase III subunit epsilon [K02342; EC 2.7.7.7]
- FPG101_04640: DNA ligase [K01972; EC 6.5.1.2]

The pathway described above: Mismatch repair - Flavobacterium psychrophilum FPG101
KEGG pathway fpy03430
Class: Genetic Information Processing > Replication and repair
